Pathway: Streptomycin biosynthesis - Rhodococcus sp. 21391
KEGG pathway rhzq00521
Organism: Rhodococcus sp. 21391 (Prokaryotes > Bacteria > Actinomycetota > Rhodococcus)
Genes are placed on KEGG's reference pathway by orthology. The organism may not use every step.
Only part of this genome's gene assignments is listed here.
Class: Metabolism > Biosynthesis of other secondary metabolites

[dTDP-L-Rha biosynthesis, Glc-1P => dTDP-L-Rha (module M00793, complete in this genome)]
(1) D-Glucose 1-phosphate => dTDP-glucose. dTTP + D-Glucose 1-phosphate <=> Diphosphate + dTDP-glucose (R02328, EC 2.7.7.24). Catalysed by glucose-1-phosphate thymidylyltransferase: rfbA (GO592_22660), rfbA (GO592_29160).
(2) dTDP-glucose => dTDP-4-oxo-6-deoxy-D-glucose. dTDP-glucose <=> dTDP-4-oxo-6-deoxy-D-glucose + H2O (R06513, EC 4.2.1.46). Catalysed by dTDP-glucose 4,6-dehydratase: rfbB (GO592_22670), rfbB (GO592_29155).
(3) dTDP-4-oxo-6-deoxy-D-glucose <=> dTDP-4-dehydro-beta-L-rhamnose (R06514, EC 5.1.3.13). Catalysed by dTDP-4-dehydrorhamnose 3,5-epimerase: rfbC (GO592_22665).
(4) dTDP-4-dehydro-beta-L-rhamnose => dTDP-L-rhamnose. dTDP-L-rhamnose + NADP+ <=> dTDP-4-dehydro-beta-L-rhamnose + NADPH + H+ (R02777, EC 1.1.1.133). Catalysed by dTDP-4-dehydrorhamnose reductase: rfbD (GO592_18045).

[Further reactions]
- myo-Inositol => 2,4,6/3,5-Pentahydroxycyclohexanone. myo-Inositol + NAD+ <=> 2,4,6/3,5-Pentahydroxycyclohexanone + NADH + H+ (R01183, EC 1.1.1.18). Catalysed by myo-inositol 2-dehydrogenase / D-chiro-inositol 1-dehydrogenase: GO592_23315, GO592_30115.

[Modules complete in this genome]
- dTDP-L-Rha biosynthesis, Glc-1P => dTDP-L-Rha (M00793)
